371601.0 (lanl/friendlyNets): Pantothenate and CoA biosynthesis
Organism: Bacteroides xylanisolvens
12 reactions and 7 genes.
The model file names no subsystems; reactions are grouped by the subsystem or pathway that their identifiers have in BiGG, VMH, KEGG or MetaCyc, so a group may be only a fragment of its pathway.

- 2,3-Dihydroxy-isovalerate => 3-Methyl-2-oxobutanoate + H2O in the cytosol. 2,3-Dihydroxy-3-methylbutanoate hydro-lyase (EC 4.2.1.9), encoded by UYI75921.1.
- H2O + 3-Methyl-2-oxobutanoate + 5-10-Methylenetetrahydrofolate <=> Tetrahydrofolate + 2-Dehydropantoate in the cytosol. 5,10-Methylenetetrahydrofolate:3-methyl-2-oxobutanoate hydroxymethyltransferase (EC 2.1.2.11), encoded by UYI76913.1.
- Pantoate + NADP <=> 2-Dehydropantoate + NADPH + H+ in the cytosol. (R)-Pantoate:NADP+ 2-oxidoreductase (EC 1.1.1.169), encoded by UYI74884.1.
- PAN + ATP => ADP + H+ + 4-phosphopantothenate in the cytosol. ATP:pantothenate 4'-phosphotransferase (EC 2.7.1.33), encoded by UYI77096.1.
- CTP + L-Cysteine + 4-phosphopantothenate => (R)-4'-Phosphopantothenoyl-L-cysteine + PPi + CMP + 2 H+ in the cytosol. (R)-4'-Phosphopantothenate:L-cysteine ligase (EC 6.3.2.5), encoded by UYI76549.1.
- H+ + (R)-4'-Phosphopantothenoyl-L-cysteine => CO2 + Phosphopantetheine in the cytosol. N-[(R)-4'-Phosphopantothenoyl]-L-cysteine carboxy-lyase (EC 4.1.1.36), encoded by UYI76549.1.
- Phosphopantetheine + ATP => PPi + Dephospho-CoA in the cytosol. ATP:pantetheine-4'-phosphate adenylyltransferase (EC 2.7.7.3), encoded by UYI75016.1.
- Dephospho-CoA + ATP => ADP + CoA + H+ in the cytosol. ATP:dephospho-CoA 3'-phosphotransferase (EC 2.7.1.24), encoded by UYI73380.1.
- ATP + L-Cysteine + 4-phosphopantothenate => PPi + AMP + 2 H+ + (R)-4'-Phosphopantothenoyl-L-cysteine in the cytosol. (R)-4'-Phosphopantothenate:L-cysteine ligase (EC 6.3.2.5, 6.3.2.51), encoded by UYI76549.1.
- N-Pantothenoylcysteine + ATP => ADP + H+ + (R)-4'-Phosphopantothenoyl-L-cysteine in the cytosol. ATP:pantothenate 4'-phosphotransferase (EC 2.7.1.33), encoded by UYI77096.1.
- Pantetheine + ATP => ADP + H+ + Phosphopantetheine in the cytosol. ATP:pantothenate 4'-phosphotransferase (EC 2.7.1.33, 2.7.1.34), encoded by UYI77096.1.
- CoA + apo-ACP => Adenosine 3-5-bisphosphate + ACP in the cytosol. CoA:apo-[acyl-carrier-protein] pantetheinephosphotransferase (EC 2.7.8.-, 2.7.8.7), no gene assigned.